Cardiolipin Biosynthesis CL(18:0/18:3(6Z,9Z,12Z)/18:3(9Z,12Z,15Z)/18:3(9Z,12Z,15Z)) (SMP0081440, PW082456)

Organism: Arabidopsis thaliana
Category: Metabolic

Steps
1. NADH + Dihydroxyacetone phosphate + Hydrogen Ion => NAD + Glycerol 3-phosphate; enzyme: Glycerol-3-phosphate dehydrogenase [NAD(+)], chloroplastic (DHAPRD)
2. Stearoyl-CoA + Glycerol 3-phosphate => Coenzyme A + LPA(18:0/0:0); enzyme: glycerol-3-phosphate acyltransferase 1 (GPAT1)
3. LPA(18:0/0:0) + gamma-Linolenoyl-CoA => Coenzyme A + PA(18:0/18:3(6Z,9Z,12Z)); enzyme: 1-acyl-sn-glycerol-3-phosphate acyltransferase 3 (LPAT3)
4. Transport: PA(18:0/18:3(6Z,9Z,12Z)) [Mitochondrial Outer Membrane] => PA(18:0/18:3(6Z,9Z,12Z)) [Mitochondrial Inner Membrane]
5. PA(18:0/18:3(6Z,9Z,12Z)) + Cytidine triphosphate => CDP-DG(18:0/18:3(6Z,9Z,12Z)) + Pyrophosphate; enzyme: Phosphatidate cytidylyltransferase 1 (CDS1); EC 2.7.7.41
6. CDP-DG(18:0/18:3(6Z,9Z,12Z)) + Glycerol 3-phosphate => Cytidine monophosphate + PGP(18:0/18:3(6Z,9Z,12Z)); enzyme: CDP-diacylglycerol--glycerol-3-phosphate 3-phosphatidyltransferase 1, chloroplastic (PGP1); EC 2.7.8.5
7. Water + PGP(18:0/18:3(6Z,9Z,12Z)) => Phosphate + PG(18:0/18:3(6Z,9Z,12Z)); enzyme: Putative dual specificity protein phosphatase DSP8 (AT2G35680)
8. CDP-DG(18:3(9Z,12Z,15Z)/18:3(9Z,12Z,15Z)) + PG(18:0/18:3(6Z,9Z,12Z)) => Cytidine monophosphate + CL(18:0/18:3(6Z,9Z,12Z)/18:3(9Z,12Z,15Z)/18:3(9Z,12Z,15Z)); enzyme: Cardiolipin synthase (CMP-forming), mitochondrial (CLS)

Linked pathways
Glycolysis via Dihydroxyacetone phosphate

Proteins
Cardiolipin synthase (CMP-forming), mitochondrial (CLS, Q93YW7); Phosphatidate cytidylyltransferase 1 (CDS1, O04928); 1-acyl-sn-glycerol-3-phosphate acyltransferase 3 (LPAT3, Q9SYC8); Putative dual specificity protein phosphatase DSP8 (AT2G35680, Q9ZQP1); glycerol-3-phosphate acyltransferase 1 (GPAT1, Q9SHJ5); CDP-diacylglycerol--glycerol-3-phosphate 3-phosphatidyltransferase 1, chloroplastic (PGP1, O80952); Glycerol-3-phosphate dehydrogenase [NAD(+)] 1, chloroplastic (DHAPRD, Q9SCX9)

Metabolites
CDP-DG(18:0/18:3(6Z,9Z,12Z)); CDP-DG(18:3(9Z,12Z,15Z)/18:3(9Z,12Z,15Z)); CL(18:0/18:3(6Z,9Z,12Z)/18:3(9Z,12Z,15Z)/18:3(9Z,12Z,15Z)); Coenzyme A; Cytidine monophosphate; Cytidine triphosphate; Dihydroxyacetone phosphate; Glycerol 3-phosphate; Hydrogen Ion; LPA(18:0/0:0); NAD; NADH; PA(18:0/18:3(6Z,9Z,12Z)); PG(18:0/18:3(6Z,9Z,12Z)); PGP(18:0/18:3(6Z,9Z,12Z)); Phosphate; Pyrophosphate; Stearoyl-CoA; Water; gamma-Linolenoyl-CoA

Summary
Cardiolipin (CL) is an important component of the inner mitochondrial membrane, and it is essential for the optimal function of numerous enzymes that are involved in mitochondrial energy metabolism (Wikipedia). Cardiolipin biosynthesis occurs mainly in the mitochondria. All membrane-localized enzymes are coloured dark green in the image. First, dihydroxyacetone phosphate (or glycerone phosphate) from glycolysis is used by the chloroplastic enzyme glycerol-3-phosphate dehydrogenase [NAD(+)] to synthesize sn-glycerol 3-phosphate. Second, the mitochondrial enzyme glycerol-3-phosphate acyltransferase esterifies an acyl-group to the sn-1 position of sn-glycerol 3-phosphate to form 1-acyl-sn-glycerol 3-phosphate (lysophosphatidic acid or LPA). Third, the enzyme 1-acyl-sn-glycerol-3-phosphate acyltransferase converts LPA into phosphatidic acid (PA or 1,2-diacyl-sn-glycerol 3-phosphate) by esterifying an acyl-group to the sn-2 position of the glycerol backbone. PA is then transferred to the inner mitochondrial membrane to continue cardiolipin synthesis. Fourth, magnesium-dependent phosphatidate cytidylyltransferase catalyzes the conversion of PA into CDP-diacylglycerol. Fifth, CDP-diacylglycerol--glycerol-3-phosphate 3-phosphatidyltransferase synthesizes phosphatidylglycerophosphate (PGP). Sixth, phosphatidylglycerophosphatase and protein-tyrosine phosphatase dephosphorylates PGP to form phosphatidylglycerol (PG). Last, cardiolipin synthase catalyzes the synthesis of cardiolipin by transferring a phosphatidyl group from a second CDP-diacylglycerol to PG. It requires a divalent metal cation cofactor.